One subsystem of EMBL GEMs Bacillus smithii DSM 4216, a genome-scale metabolic model of Bacillus smithii DSM 4216: 12 reactions and 16 genes.
The model file names no subsystems; reactions are grouped by the subsystem or pathway that their identifiers have in BiGG, VMH, KEGG or MetaCyc, so a group may be only a fragment of its pathway.

1. Alanyl aminopeptidase (cys-gly), EC 3.4.13.18
   Cys-Gly + H2O -> L-Cysteine + Glycine  (cytosol)
   Genes: BSM4216_RS10165 [WP_048623648_1] or BSM4216_RS11860 [WP_048623835_1] or BSM4216_RS12595 [WP_048623913_1]

2. Cysteine synthase  Thiosulfate, EC 2.5.1.47, 2.5.1.49, 4.2.99.8
   O-Acetyl-L-serine + Reduced thioredoxin + Thiosulfate <-> Acetate + L-Cysteine + H+ + Sulfite + Oxidized thioredoxin  (cytosol)
   Genes: cysK [WP_048622351_1]

3. Cysteine Desulfhydrase, EC 4.4.1.8
   L-Cysteine + H2O -> Hydrogen sulfide + Ammonium + Pyruvate  (cytosol)
   Genes: BSM4216_RS01780 [WP_048622514_1]

4. Cysteine synthase, EC 2.5.1.65
   O-Acetyl-L-serine + Hydrogen sulfide -> Acetate + L-Cysteine + H+  (cytosol)
   Genes: cysK [WP_003355701_1] or BSM4216_RS07365 [WP_048623281_1] or BSM4216_RS07575 [WP_048623316_1]

5. Cysteine desulfurase
   L-Cysteine -> L-Alanine + Sulfur  (cytosol)
   Genes: BSM4216_RS11860 [WP_048623835_1]

6. Cysteine synthase, EC 2.5.1.47, 2.5.1.65
   O-Acetyl-L-serine + Hydrogen sulfide -> Acetate + L-Cysteine  (cytosol)
   Genes: cysK [WP_048622351_1]

7. Sulfate adenyltransferase, EC 2.7.7.4
   ATP + GTP + H2O + Sulfate -> Adenosine 5'-phosphosulfate + GDP + Phosphate + Diphosphate  (cytosol)
   Genes: tuf [WP_048622373_1]

8. Adenylyl-sulfate kinase, EC 2.7.1.25
   Adenosine 5'-phosphosulfate + ATP -> ADP + H+ + 3'-Phosphoadenylyl sulfate  (cytosol)
   Genes: cysC [WP_003352912_1] or BSM4216_RS00830 [WP_048622387_1]

9. Phosphoadenylyl-sulfate reductase (thioredoxin), EC 1.8.4.8
   3'-Phosphoadenylyl sulfate + Reduced thioredoxin -> 2 H+ + Adenosine 3',5'-bisphosphate + Sulfite + Oxidized thioredoxin  (cytosol)
   Genes: trxA [WP_003355576_1] or BSM4216_RS07910 [WP_048623361_1]

10. 3',5'-bisphosphate nucleotidase, EC 3.1.3.7
   H2O + Adenosine 3',5'-bisphosphate -> AMP + Phosphate  (cytosol)

11. Serine O-acetyltransferase, EC 2.3.1.30
   Acetyl-CoA + L-Serine <-> O-Acetyl-L-serine + Coenzyme A  (cytosol)
   Genes: epsC [WP_048622362_1] or BSM4216_RS04360 [WP_048622864_1]

12. O-acetyl-L-serine sulfhydrylase, EC 2.5.1.47
   O-Acetyl-L-serine + Thiosulfate -> Acetate + S-Sulfo-L-cysteine  (cytosol)
   Genes: cysK [WP_048622351_1] or BSM4216_RS05495 [WP_048623024_1] or fliI [WP_048623162_1]

Genes: cysC, BSM4216_RS00830, cysK, BSM4216_RS10165, BSM4216_RS11860, BSM4216_RS12595, BSM4216_RS01780, BSM4216_RS07365, BSM4216_RS07575, trxA, BSM4216_RS07910, tuf, epsC, BSM4216_RS04360, BSM4216_RS05495, fliI

Subsystem: Cysteine Metabolism